Path2Models BMID000000140947: Phenylalanine, tyrosine and tryptophan biosynthesis
Organism: Francisella tularensis subsp. mediasiatica (strain FSC147)
27 reactions and 20 genes.
The model assigns no subsystems; reactions are grouped by the KEGG pathway of their KEGG reaction, so a group may be only a fragment of its pathway. Arrows are two-way because the pipeline did not curate directions.

- H2O + D-glyceraldehyde 3-phosphate + L-tryptophan zwitterion <=> L-serine + (1S,2R)-1-C-(indol-3-yl)glycerol 3-phosphate(2-) in the intracellular. L-serine hydro-lyase [adding 1-C-(indol-3-yl)glycerol 3-phosphate; L-tryptophan and glyceraldehyde-3-phosphate-forming] (EC 4.2.1.20), encoded by FTM_0057 or FTM_0058.
- indole + D-glyceraldehyde 3-phosphate <=> (1S,2R)-1-C-(indol-3-yl)glycerol 3-phosphate(2-) in the intracellular. (1S,2R)-1-C-(indol-3-yl)glycerol 3-phosphate D-glyceraldehyde-3-phosphate-lyase (EC 4.1.2.8, 4.2.1.20), encoded by FTM_0058.
- H(+) + 1-(2-carboxylatophenylamino)-1-deoxy-D-ribulose 5-phosphate(3-) <=> CO(2) + H2O + (1S,2R)-1-C-(indol-3-yl)glycerol 3-phosphate(2-) in the intracellular. 1-(2-Carboxyphenylamino)-1-deoxy-D-ribulose-5-phosphate carboxy-lyase(cyclizing) (EC 4.1.1.48), encoded by FTM_1744.
- H(+) + prephenate <=> CO(2) + H2O + keto-phenylpyruvate in the intracellular. prephenate hydro-lyase (decarboxylating; phenylpyruvate-forming) (EC 1.3.1.12, 4.2.1.51, 4.2.1.91), encoded by FTM_1575 or FTM_1269.
- H(+) + L-arogenate(1-) <=> CO(2) + H2O + L-phenylalanine in the intracellular. L-arogenate hydro-lyase (decarboxylating; L-phenylalanine-forming) (EC 4.2.1.51, 4.2.1.91), encoded by FTM_1575 or FTM_1269.
- 2-oxoglutarate + L-phenylalanine <=> keto-phenylpyruvate + L-glutamate in the intracellular. L-Phenylalanine:2-oxoglutarate aminotransferase (EC 2.6.1.1, 2.6.1.24, 2.6.1.42, 2.6.1.5, 2.6.1.57, 2.6.1.58, 2.6.1.60, 2.6.1.7, 2.6.1.9), encoded by FTM_0473 or FTM_0823.
- 2-oxoglutarate + L-tyrosine zwitterion <=> 3-(4-hydroxyphenyl)pyruvate + L-glutamate in the intracellular. L-tyrosine:2-oxoglutarate aminotransferase (EC 2.6.1.1, 2.6.1.5, 2.6.1.57, 2.6.1.9), encoded by FTM_0473 or FTM_0823.
- H(+) + H2O + dioxygen + L-tyrosine zwitterion <=> H(+) + NH4(+) + 3-(4-hydroxyphenyl)pyruvate + hydrogen peroxide in the intracellular. L-Tyrosine:oxygen oxidoreductase (deaminating) (EC 1.4.3.2), encoded by FTM_0473 or FTM_0823.
- pyruvate + L-tyrosine zwitterion <=> 3-(4-hydroxyphenyl)pyruvate + L-alanine zwitterion in the intracellular. L-tyrosine:pyruvate aminotransferase (EC 2.6.1.58), encoded by FTM_0473 or FTM_0823.
- pyruvate + L-phenylalanine <=> keto-phenylpyruvate + L-alanine zwitterion in the intracellular. L-phenylalanine:pyruvate aminotransferase (EC 2.6.1.58), encoded by FTM_0473 or FTM_0823.
- H2O + NAD(+) + L-phenylalanine <=> H(+) + NADH(2-) + NH4(+) + keto-phenylpyruvate in the intracellular. L-phenylalanine:NAD+ oxidoreductase (deaminating) (EC 1.4.1.20, 1.4.1.9), encoded by FTM_0473 or FTM_0823.
- H(+) + NADH(2-) + 3-Dehydroshikimate <=> shikimate + NAD(+) in the intracellular. shikimate:NAD+ 3-oxidoreductase (EC 1.1.1.-, 1.1.1.25, 1.1.1.282), encoded by FTM_0567 or FTM_1611.
- H(+) + 3-phosphoshikimate + ADP <=> ATP + shikimate in the intracellular. ATP:shikimate 3-phosphotransferase (EC 2.7.1.71), encoded by FTM_0833.
- H(+) + NADPH + 3-Dehydroshikimate <=> NADP(+) + shikimate in the intracellular. Shikimate:NADP+ 3-oxidoreductase (EC 1.1.1.25, 1.1.1.282), encoded by FTM_0567 or FTM_1611.
- 3-Dehydroshikimate + pyrroloquinoline quinol(3-) <=> pyrroloquinoline quinone + shikimate in the intracellular. Shikimate:pyrroloquinoline-quinone 3-oxidoreductase (EC 1.1.5.8, 1.1.99.25), encoded by FTM_0567 or FTM_1611.
- H(+) + anthranilate + H2O + pyruvate <=> NH4(+) + chorismate(2-) in the intracellular. chorismate pyruvate-lyase (amino-accepting; anthranilate-forming) (EC 4.1.3.27), encoded by FTM_1004 or FTM_1751 or FTM_1752.
- chorismate(2-) + phosphate <=> 5-O-(1-carboxylatovinyl)-3-phosphonatoshikimate in the intracellular. 5-O-(1-Carboxyvinyl)-3-phosphoshikimate phosphate-lyase (chorismate-forming) (EC 4.2.3.5), encoded by FTM_0465.
- 3-phosphoshikimate + phosphoenolpyruvate <=> 5-O-(1-carboxylatovinyl)-3-phosphonatoshikimate + phosphate in the intracellular. Phosphoenolpyruvate:3-phosphoshikimate 5-O-(1-carboxyvinyl)-transferase (EC 2.5.1.19), encoded by FTM_0663.
- H(+) + anthranilate + pyruvate + L-glutamate <=> chorismate(2-) + L-glutamine zwitterion in the intracellular. Chorismate pyruvate-lyase (amino-accepting) (EC 4.1.3.27), encoded by FTM_1004 or FTM_1751 or FTM_1752.
- chorismate(2-) <=> prephenate in the intracellular. Chorismate pyruvatemutase (EC 5.4.99.5), encoded by FTM_0426.
- H2O + dioxygen + L-phenylalanine <=> NH4(+) + keto-phenylpyruvate + hydrogen peroxide in the intracellular. L-Phenylalanine:oxygen oxidoreductase (deaminating) (EC 1.4.3.2), encoded by FTM_0473 or FTM_0823.
- H2O + L-tryptophan zwitterion <=> indole + L-serine in the intracellular. L-serine hydro-lyase (adding indole; L-tryptophan-forming) (EC 4.2.1.122, 4.2.1.20), encoded by FTM_0057 or FTM_0058.
- H2O + D-erythrose 4-phosphate(2-) + phosphoenolpyruvate <=> 7-phospho-2-dehydro-3-deoxy-D-arabino-heptonate + phosphate in the intracellular. Phosphoenolpyruvate:D-erythrose-4-phosphate C-(1-carboxyvinyl)transferase (phosphate hydrolysing, 2-carboxy-2-oxoethyl-forming) (EC 2.5.1.54, 4.1.2.15), encoded by FTM_0986.
- (-)-3-dehydroquinate + phosphate <=> 7-phospho-2-dehydro-3-deoxy-D-arabino-heptonate in the intracellular. 2-Dehydro-3-deoxy-D-arabino-heptonate 7-phosphate phosphate-lyase (cyclyzing) (EC 4.2.3.4, 4.6.1.3), encoded by FTM_0834.
- anthranilate + 5-phosphoribosyl diphosphate <=> diphosphate(3-) + N-(5-phosphonato-beta-D-ribosyl)anthranilate in the intracellular. N-(5-Phospho-D-ribosyl)anthranilate:pyrophosphate phosphoribosyl-transferase (EC 2.4.2.18), encoded by FTM_1750.
- N-(5-phosphonato-beta-D-ribosyl)anthranilate <=> 1-(2-carboxylatophenylamino)-1-deoxy-D-ribulose 5-phosphate(3-) in the intracellular. N-(5-Phospho-beta-D-ribosyl)anthranilate ketol-isomerase (EC 5.3.1.24), encoded by FTM_1744.
- H2O + 3-Dehydroshikimate <=> (-)-3-dehydroquinate in the intracellular. 3-Dehydroquinate hydro-lyase (EC 4.2.1.10), encoded by FTM_1432.

Genes: FTM_0057, FTM_0058, FTM_0473, FTM_0823, FTM_0986, FTM_0465, FTM_1744, FTM_1750, FTM_1004, FTM_1751, FTM_1752, FTM_0426, FTM_1575, FTM_1269, FTM_0663, FTM_0833, FTM_0567, FTM_1611, FTM_1432, FTM_0834